Histidine metabolism in Latilactobacillus curvatus
Subsystem of Lactobacillus curvatus NRIC0822 (Tjmoutinho/Lactobacillus), a genome-scale metabolic model of Latilactobacillus curvatus. It holds 4 reactions and 4 genes.
The model file names no subsystems; reactions are grouped by the subsystem or pathway that their identifiers have in BiGG, VMH, KEGG or MetaCyc, so a group may be only a fragment of its pathway.

reaction | equation | compartment | EC | gene rule | PMID
rxn02353_c: beta-Alanyl-N(pai)-methyl-L-histidine hydrolase | H2O + Anserine <=> beta-Alanine + 1-Methylhistidine | cytosol | 3.4.13.20, 3.4.13.5 | 28038_._10_._peg_._1449 | -
rxn00376_c: N-Formyl-L-aspartate amidohydrolase | H2O + N-Formyl-L-aspartate <=> L-Aspartate + Formate | cytosol | 3.5.1.15, 3.5.1.8 | 28038_._10_._peg_._427 | -
rxn01639_c: N-Formimino-L-glutamate formiminohydrolase | L-Glutamate + Formamide => H2O + N-Formimino-L-glutamate | cytosol | 3.5.3.8 | 28038_._10_._peg_._113 | -
rxn01641_c: 5-Formiminotetrahydrofolate:L-glutamate N-formiminotransferase | L-Glutamate + 5-Formiminotetrahydrofolate <=> Tetrahydrofolate + N-Formimino-L-glutamate | cytosol | 2.1.2.5 | 28038_._10_._peg_._89 | -